TCA cycle I (prokaryotic) in an organism or community that the file does not name
Subsystem of YL27 (AGStecher/OMM12-Resource), a genome-scale metabolic model of an organism or community that the file does not name. It holds 10 reactions and 5 genes.

1. (S)-malate:NAD+ oxidoreductase (rxn00248_c0), EC 1.1.1.37
   NAD + L-Malate ⇌ H+ + NADH + Oxaloacetate  (cytosol)
   Genes: QQR08684_1

2. (S)-malate hydro-lyase (fumarate-forming) (rxn00799_c0), EC 4.2.1.2
   L-Malate ⇌ H2O + Fumarate  (cytosol)
   Genes: QQR08563_1

3. fumarate reductase (rxn08527_c0), EC 1.3.5.1
   Fumarate + Menaquinol 8 → Succinate + Menaquinone 8  (cytosol)
   Genes: QQR07851_1 and (QQR08270_1 or QQR10396_1)

4. Succinate:CoA ligase (ADP-forming) (rxn00285_c0), EC 6.2.1.5
   ATP + CoA + Succinate ⇌ ADP + Phosphate + Succinyl-CoA  (cytosol)

5. fumarate reductase complex (i.e. FRD, involved in anaerobic respiration, repressed in aerobic respiration) (rxn09272_c0), EC 1.3.5.1
   Succinate + Ubiquinone-8 → Fumarate + Ubiquinol-8  (cytosol)
   Genes: QQR08270_1 or QQR10396_1

6. fumarate reductase (rxn08528_c0), EC 1.3.5.1
   Fumarate + 2-Demethylmenaquinol 8 → Succinate + 2-Demethylmenaquinone 8  (cytosol)
   Genes: QQR07851_1 and (QQR08270_1 or QQR10396_1)

7. Succinic dehydrogenase (rxn09417_c0), EC 1.3.5.1
   Succinate + Ubiquinone-6 → Fumarate + Ubiquinol-6  (cytosol)
   Genes: QQR08270_1 or QQR10396_1

8. succinate dehydrogenase (menaquinol 7:0 proton) (rxn13706_c0), EC 1.3.5.1
   Fumarate [cytosol] + mql7 [extracellular space] ⇌ Succinate [cytosol] + Menaquinone 7 [extracellular space]
   Genes: QQR07851_1 and (QQR08270_1 or QQR10396_1)

9. succinate dehydrogenase (methylmenaquinol 7: 0proton) (rxn13707_c0), EC 1.3.5.1
   Fumarate [cytosol] + methymenaquinol 7 [extracellular space] → Succinate [cytosol] + methylmenaquinone 7 [extracellular space]
   Genes: QQR07851_1 and (QQR08270_1 or QQR10396_1)

10. Itaconate:CoA ligase (ADP-forming) (rxn01731_c0), EC 6.2.1.5
   H+ + ATP + CoA + Itaconate ⇌ ADP + Phosphate + Itaconyl-CoA  (cytosol)